One subsystem of Anaeromyxobacter dehalogenans 2CP-C SEED model (ModelSEED/ProjectNotebooks), a genome-scale metabolic model of Anaeromyxobacter dehalogenans: 8 reactions and 7 genes.

- 3 H2O + GTP -> PPi + Formate + H+ + 2,5-Diamino-6-(5'-phosphoribosylamino)-4-pyrimidineone in the cytosol. GTP 7,8-8,9-dihydrolase (pyrophosphate-forming) (EC 3.5.4.25), encoded by peg.1658 or peg.2732 or peg.506.
- H2O + H+ + 2,5-Diamino-6-(5'-phosphoribosylamino)-4-pyrimidineone -> NH3 + 5-Amino-6--5-phosphoribosylaminouracil in the cytosol. 2,5-Diamino-6-hydroxy-4-(5-phosphoribosylamino)-pyrimidine (EC 3.5.4.26), encoded by peg.2734.
- NADP + 5-Amino-6--5-phosphoribitylaminouracil <-> NADPH + H+ + 5-Amino-6--5-phosphoribosylaminouracil in the cytosol. 5-amino-6-(5-phosphoribitylamino)uracil:NADP+ 1'-oxidoreductase (EC 1.1.1.193), encoded by peg.2734.
- D-Ribulose5-phosphate -> Formate + H+ + 3-4-dihydroxy-2-butanone4-phosphate in the cytosol. 3,4-Dihydroxy-2-butanone 4-phosphate synthase (EC 4.1.99.12), encoded by peg.1658 or peg.2732 or peg.506.
- 4--1-D-Ribitylamino-5-aminouracil + 3-4-dihydroxy-2-butanone4-phosphate <-> 2 H2O + Phosphate + H+ + 6-7-Dimethyl-8--1-D-ribityllumazine in the cytosol. 6,7-Dimethyl-8-(1-D-ribityl)lumazine:6,7-dimethyl-8-(1-D-ribityl) (EC 2.5.1.9), encoded by peg.2731.
- 2 6-7-Dimethyl-8--1-D-ribityllumazine -> Riboflavin + 4--1-D-Ribitylamino-5-aminouracil in the cytosol. 6,7-Dimethyl-8-(1-D-ribityl)lumazine:6,7-dimethyl-8-(1-D-ribityl) (EC 2.5.1.9), encoded by peg.2733.
- ATP + Riboflavin <-> ADP + FMN in the cytosol. ATP:riboflavin 5'-phosphotransferase (EC 2.7.1.26), encoded by peg.619.
- ATP + FMN -> PPi + FAD in the cytosol. ATP:FMN adenylyltransferase (EC 2.7.7.2), encoded by peg.619.

Subsystem: Riboflavin, FMN and FAD metabolism